One subsystem of Maribacter_algarum (AuReMe/HoloInteract), a genome-scale metabolic model of Maribacter algarum (ex Zhang et al. 2020): 3 reactions and 3 genes.

1. glucose-1-phosphate thymidylyltransferase RfbA
   dTTP + α-D-glucopyranose 1-phosphate + H+ => dTDP-α-D-glucose + diphosphate  (cytosol)
   Genes: FEE95_RS05865

2. dTDP-glucose 4,6-dehydratase
   dTDP-α-D-glucose => dTDP-4-dehydro-6-deoxy-α-D-glucopyranose + H2O  (cytosol)
   Genes: FEE95_RS05870

3. dTDP-4-dehydrorhamnose 3,5-epimerase
   dTDP-4-dehydro-6-deoxy-α-D-glucopyranose => dTDP-4-dehydro-β-L-rhamnose  (cytosol)
   Genes: FEE95_RS05860

Genes: FEE95_RS05860, FEE95_RS05870, FEE95_RS05865

Subsystem: dTDP-L-daunosamine biosynthesis